SRR9275558.asm1 (Gibbons-Lab/2021_microbiome_course_data): Nicotinate and nicotinamide metabolism
Organism: an organism or community that the file does not name
3 reactions and 2 genes.
The model file names no subsystems; reactions are grouped by the subsystem or pathway that their identifiers have in BiGG, VMH, KEGG or MetaCyc, so a group may be only a fragment of its pathway.

- L-Aspartate + NAD+ -> 2 H+ + Iminoaspartate + NADH in the cytosol. L-aspartate oxidase (EC 1.4.1.21), encoded by k141_42_30.
- L-Aspartate + NADP+ -> 2 H+ + Iminoaspartate + NADPH in the cytosol. L-aspartate oxidase (EC 1.4.1.21), encoded by k141_42_30.
- H+ + Nicotinate + 5-Phospho-alpha-D-ribose 1-diphosphate <-> Nicotinate D-ribonucleotide + Diphosphate in the cytosol. NAPRTase (rev) (EC 2.4.2.11), encoded by k141_47_1.

Genes: k141_42_30, k141_47_1